One subsystem of output_orthofinder_from_HS (PaulineGHG/aucomana), a genome-scale metabolic model of an organism or community that the file does not name: 9 reactions and 17 genes.

reaction | equation | compartment | EC | gene rule | PMID
fumarate hydratase | (S)-malate <-> H2O + fumarate | cytosol | - | (SF4101) or (SF1634) or (SF1635) | -
fumarate reductase, iron-sulfur protein | an electron-transfer quinone + succinate <-> an electron-transfer quinol + fumarate | cytosol | - | (SF4312) or (SF0573) or (SF4311) | -
malate dehydrogenase (oxaloacetate-decarboxylating) | (S)-malate + NAD+ <-> oxaloacetate + NADH + H+ | cytosol | - | (SF3276) or (SF0751) or (SF1746) | -
citrate (Si)-synthase | acetyl-CoA + H2O + oxaloacetate -> citrate + CoA + H+ | cytosol | - | SF0577 | -
aconitate hydratase 1 | citrate <-> cis-aconitate + H2O | cytosol | - | (SF1280) or (SF0115) | -
cis-aconitate hydratase | cis-aconitate + H2O <-> D-threo-isocitrate | cytosol | - | (SF1280) or (SF0115) | -
isocitrate dehydrogenase, NADP-dependent | D-threo-isocitrate + NADP+ <-> 2-oxoglutarate + NADPH + CO2 | cytosol | - | SF1155 | -
2-oxoglutarate dehydrogenase complex | 2-oxoglutarate + CoA + NAD+ -> succinyl-CoA + CO2 + NADH | cytosol | - | (SF0113) or (SF0570) | -
succinate-CoA ligase | succinate + CoA + ATP <-> succinyl-CoA + ADP + phosphate | cytosol | - | (SF0569) or (SF0568) | -

Genes: SF0113, SF0570, SF1280, SF0115, SF0577, SF4101, SF1634, SF1635, SF1155, SF3276, SF0751, SF1746, SF4312, SF0573, SF4311, SF0569, SF0568

Subsystem: TCA cycle I (prokaryotic)